One subsystem of filtered-Reactions.tbl (DriesClose/Validation-PaRMMoSaHN), a genome-scale metabolic model of an organism or community that the file does not name: 24 reactions and 6 genes.

1. L-Leucine:2-oxoglutarate aminotransferase, EC 2.6.1.42
   2-Oxoglutarate + L-Leucine <=> L-Glutamate + 4MOP  (cytosol)
   Genes: BCPNCO_07695
   KEGG R01090; MetaNetX MNXR96229

2. L-Valine:2-oxoglutarate aminotransferase, EC 2.6.1.42
   2-Oxoglutarate + L-Valine <=> L-Glutamate + 3-Methyl-2-oxobutanoate  (cytosol)
   Genes: BCPNCO_07695
   KEGG R01214; MetaNetX MNXR96230

3. L-Isoleucine:2-oxoglutarate aminotransferase, EC 2.6.1.42
   2-Oxoglutarate + L-Isoleucine <=> L-Glutamate + 3MOP  (cytosol)
   Genes: BCPNCO_07695
   KEGG R02199; MetaNetX MNXR96228

4. Butyryl-[acyl-carrier protein]:malonyl-CoA C-acyltransferase(decarboxylating, oxoacyl- and enoyl-reducing), EC 1.3.1.9
   H+ + NADH + But-2-enoyl-[acyl-carrier protein] => NAD + Butyryl-ACP  (cytosol)
   Genes: BCPNCO_02550
   KEGG R04429; MetaNetX MNXR108883

5. butyryl-[acyl-carrier protein]:malonyl-[acyl-carrier-protein] C-acyltransferase (decarboxylating), EC 2.3.1.179, 2.3.1.41
   H+ + Butyryl-ACP + Malonyl-acyl-carrierprotein- => CO2 + ACP + 3-Oxohexanoyl-[acp]  (cytosol)
   Genes: BCPNCO_10345 or BCPNCO_18235 or BCPNCO_18260 or BCPNCO_19560
   KEGG R04952; MetaNetX MNXR109245

6. Tetradecanoyl-[acyl-carrier protein]:malonyl-CoA C-acyltransferase(decarboxylating, oxoacyl- and enoyl-reducing), EC 1.3.1.9
   H+ + NADH + (2E)-Tetradecenoyl-[acp] => NAD + Myristoyl-ACP  (cytosol)
   Genes: BCPNCO_02550
   KEGG R04966; MetaNetX MNXR109255

7. Tetradecanoyl-[acyl-carrier protein]:malonyl-[acyl-carrier-protein] C-acyltransferase (decarboxylating), EC 2.3.1.179, 2.3.1.41
   H+ + Myristoyl-ACP + Malonyl-acyl-carrierprotein- => CO2 + ACP + 3-oxohexadecanoyl-acp  (cytosol)
   Genes: BCPNCO_10345 or BCPNCO_18235 or BCPNCO_18260 or BCPNCO_19560
   KEGG R04968; MetaNetX MNXR109257

8. Dodecanoyl-[acyl-carrier protein]:malonyl-CoA C-acyltransferase(decarboxylating, oxoacyl- and enoyl-reducing), EC 1.3.1.9
   H+ + NADH + (2E)-Dodecenoyl-[acp] => NAD + Dodecanoyl-ACP  (cytosol)
   Genes: BCPNCO_02550
   KEGG R04724; MetaNetX MNXR109080

9. dodecanoyl-[acyl-carrier-protein]:malonyl-[acyl-carrier-protein] C-acyltransferase (decarboxylating), EC 2.3.1.179, 2.3.1.41
   H+ + Dodecanoyl-ACP + Malonyl-acyl-carrierprotein- => CO2 + ACP + 3-oxotetradecanoyl-acp  (cytosol)
   Genes: BCPNCO_10345 or BCPNCO_18235 or BCPNCO_18260 or BCPNCO_19560
   KEGG R04726; MetaNetX MNXR109082

10. Octanoyl-[acyl-carrier protein]:malonyl-CoA C-acyltransferase(decarboxylating, oxoacyl- and enoyl-reducing), EC 1.3.1.9
   H+ + NADH + (2E)-Octenoyl-[acp] => NAD + Octanoyl-ACP  (cytosol)
   Genes: BCPNCO_02550
   KEGG R04958; MetaNetX MNXR109249

11. Octanoyl-[acyl-carrier protein]:malonyl-[acyl-carrier-protein] C-acyltransferase (decarboxylating), EC 2.3.1.179, 2.3.1.41
   H+ + Octanoyl-ACP + Malonyl-acyl-carrierprotein- => CO2 + 3-oxodecanoyl-acp + ACP  (cytosol)
   Genes: BCPNCO_10345 or BCPNCO_18235 or BCPNCO_18260 or BCPNCO_19560
   KEGG R04960; MetaNetX MNXR109251

12. Hexanoyl-[acyl-carrier protein]:malonyl-CoA C-acyltransferase(decarboxylating, oxoacyl- and enoyl-reducing), EC 1.3.1.9
   H+ + NADH + (2E)-Hexenoyl-[acp] => NAD + Hexanoyl-ACP  (cytosol)
   Genes: BCPNCO_02550
   KEGG R04955; MetaNetX MNXR109246

13. hexanoyl-[acyl-carrier protein]:malonyl-[acyl-carrier-protein] C-acyltransferase (decarboxylating), EC 2.3.1.179, 2.3.1.41
   H+ + Hexanoyl-ACP + Malonyl-acyl-carrierprotein- => CO2 + ACP + 3-oxooctanoyl-acp  (cytosol)
   Genes: BCPNCO_10345 or BCPNCO_18235 or BCPNCO_18260 or BCPNCO_19560
   KEGG R04957; MetaNetX MNXR109248

14. Decanoyl-[acyl-carrier protein]:malonyl-CoA C-acyltransferase(decarboxylating, oxoacyl- and enoyl-reducing), EC 1.3.1.9
   H+ + NADH + (2E)-Decenoyl-[acp] => NAD + Decanoyl-ACP  (cytosol)
   Genes: BCPNCO_02550
   KEGG R04961; MetaNetX MNXR109252

15. Decanoyl-[acyl-carrier protein]:malonyl-[acyl-carrier-protein] C-acyltransferase (decarboxylating), EC 2.3.1.179, 2.3.1.41
   H+ + Decanoyl-ACP + Malonyl-acyl-carrierprotein- => CO2 + ACP + 3-oxododecanoyl-acp  (cytosol)
   Genes: BCPNCO_10345 or BCPNCO_18235 or BCPNCO_18260 or BCPNCO_19560
   KEGG R04963; MetaNetX MNXR109254

16. Hexadecanoyl-[acyl-carrier protein]:malonyl-CoA C-acyltransferase(decarboxylating, oxoacyl- and enoyl-reducing), EC 1.3.1.9
   H+ + NADH + (2E)-Hexadecenoyl-[acp] => NAD + hexadecanoyl-acp  (cytosol)
   Genes: BCPNCO_02550
   KEGG R04969; MetaNetX MNXR109258

17. Acyl-[acyl-carrier-protein]:malonyl-[acyl-carrier-protein] C-acyltransferase (decarboxylating), EC 2.3.1.179, 2.3.1.41
   H+ + Malonyl-acyl-carrierprotein- + Acetyl-ACP => CO2 + ACP + Acetoacetyl-ACP  (cytosol)
   Genes: BCPNCO_10345 or BCPNCO_18235 or BCPNCO_18260 or BCPNCO_19560
   KEGG R04355; MetaNetX MNXR100912

18. acyl-[acyl-carrier-protein]:NAD+ oxidoreductase, EC 1.3.1.9
   H+ + NADH + trans-2,3-Dehydroacyl-[acyl-carrier protein] => NAD + Acyl-[acyl-carrier protein]  (cytosol)
   Genes: BCPNCO_02550
   KEGG R01403; MetaNetX MNXR106970

19. rxn07579, EC 1.3.1.9
   H+ + NADH + (2E)-Octadecenoyl-[acp] => NAD + Stearoyl-[acyl-carrier protein]  (cytosol)
   Genes: BCPNCO_02550
   KEGG R07765; MetaNetX MNXR111353

20. enoyl-[acyl-carrier-protein] reductase (NADH) (n-C12:1), EC 1.3.1.9
   H+ + NADH + trans-3-cis-5-dodecenoyl-[acyl-carrier protein] <=> NAD + cis-dodec-5-enoyl-[acyl-carrier protein]  (cytosol)
   Genes: BCPNCO_02550

21. enoyl-[acyl-carrier-protein] reductase (NADH) (n-C14:1), EC 1.3.1.9
   H+ + NADH + trans-3-cis-7-myristoleoyl-[acyl-carrier protein] <=> NAD + Tetradecenoyl-ACP  (cytosol)
   Genes: BCPNCO_02550

22. trans hexadecenoyl-[acp] reductase, EC 1.3.1.9
   H+ + NADH + (2E)-Hexadecenoyl-[acp] => NAD + Palmitoyl-ACP  (cytosol)
   Genes: BCPNCO_02550

23. enoyl-[acyl-carrier-protein] reductase (NADH) (n-C16:1), EC 1.3.1.9
   H+ + NADH + trans-3-cis-9-palmitoleoyl-[acyl-carrier protein] <=> NAD + Hexadecenoyl-ACP  (cytosol)
   Genes: BCPNCO_02550

24. enoyl-[acyl-carrier-protein] reductase (NADH) (n-C18:1), EC 1.3.1.9
   H+ + NADH + trans-3-cis-11-vacceoyl-[acyl-carrier protein] <=> NAD + Octadecenoyl-ACP  (cytosol)
   Genes: BCPNCO_02550

Genes: BCPNCO_07695, BCPNCO_02550, BCPNCO_10345, BCPNCO_18235, BCPNCO_18260, BCPNCO_19560

Subsystem: odd iso-branched-chain fatty acid biosynthesis